Cucumis_sativus_SEED_model (dengxiao01/model_contorl): (aminomethyl)phosphonate degradation
Organism: Cucumis sativus
5 reactions and 7 genes.
The model file names no subsystems; reactions are grouped by the subsystem or pathway that their identifiers have in BiGG, VMH, KEGG or MetaCyc, so a group may be only a fragment of its pathway.

1. diphosphate phosphohydrolase, EC 3.6.1.1
   H2O + PPi <-> 2 Phosphate + H+  (cytosol_0)
   Genes: (Cucsa.065970.1 or Cucsa.209580.1 or Cucsa.127560.1 or Cucsa.218610.1) or (Cucsa.359430.1 or Cucsa.155000.1 or Cucsa.090750.1)

2. diphosphate phosphohydrolase d0, EC 3.6.1.1
   H2O + PPi <-> 2 Phosphate + H+  (stroma_0)
   Genes: Cucsa.065970.1 or Cucsa.209580.1 or Cucsa.127560.1 or Cucsa.218610.1

3. diphosphate phosphohydrolase g0, EC 3.6.1.1
   H2O + PPi <-> 2 Phosphate + H+  (Golgi_0)
   Genes: Cucsa.359430.1 or Cucsa.155000.1 or Cucsa.090750.1

4. diphosphate phosphohydrolase v0, EC 3.6.1.1
   H2O + PPi <-> 2 Phosphate + H+  (vacuole_0)
   Genes: Cucsa.359430.1 or Cucsa.155000.1 or Cucsa.090750.1

5. diphosphate phosphohydrolase w0, EC 3.6.1.1
   H2O + PPi <-> 2 Phosphate + H+  (cell_Wall_0)
   Genes: Cucsa.359430.1 or Cucsa.155000.1 or Cucsa.090750.1

Genes: Cucsa.065970.1, Cucsa.209580.1, Cucsa.127560.1, Cucsa.218610.1, Cucsa.359430.1, Cucsa.155000.1, Cucsa.090750.1